The Consensus Genome-Scale Metabolic Model of Yeast (SysBioChalmers/MESBcourse): Valine, leucine and isoleucine degradation
Organism: an organism or community that the file does not name
49 reactions and 19 genes.

1. 2-oxo-4-methyl-3-carboxypentanoate decarboxylation (r_0029), EC 2.6.1.42
   (2S)-2-isopropyl-3-oxosuccinate + H+ → 4-methyl-2-oxopentanoate + CO2  (cytoplasm)
   Genes: COBRAProtein513

2. leucine transaminase (r_0699), EC 2.6.1.42
   2-oxoglutarate + L-leucine ⇌ 4-methyl-2-oxopentanoate + L-glutamate  (cytoplasm)
   Genes: COBRAProtein513
   Evidence: PMID 9748245

3. isoleucine transaminase (r_0663), EC 2.6.1.42
   2-oxoglutarate + L-isoleucine ⇌ (S)-3-methyl-2-oxopentanoate + L-glutamate  (cytoplasm)
   Genes: COBRAProtein513
   Evidence: PMID 8798704

4. valine transaminase (r_1087), EC 2.6.1.42
   2-oxoglutarate + L-valine ⇌ 3-methyl-2-oxobutanoate + L-glutamate  (cytoplasm)
   Genes: COBRAProtein513
   Evidence: PMID 9748245

5. 2-oxo-4-methyl-3-carboxypentanoate decarboxylation (r_0030), EC 2.6.1.42
   (2S)-2-isopropyl-3-oxosuccinate + H+ → 4-methyl-2-oxopentanoate + CO2  (mitochondrion)
   Genes: COBRAProtein427

6. leucine transaminase (r_0700), EC 2.6.1.42
   2-oxoglutarate + L-leucine ⇌ 4-methyl-2-oxopentanoate + L-glutamate  (mitochondrion)
   Genes: COBRAProtein427
   Evidence: PMID 8798704

7. isoleucine transaminase (r_0664), EC 2.6.1.42
   2-oxoglutarate + L-isoleucine ⇌ (S)-3-methyl-2-oxopentanoate + L-glutamate  (mitochondrion)
   Genes: COBRAProtein427
   Evidence: PMID 8798704

8. valine transaminase, mitochondiral (r_1088), EC 2.6.1.42
   2-oxoglutarate + L-valine ⇌ 3-methyl-2-oxobutanoate + L-glutamate  (mitochondrion)
   Genes: COBRAProtein427
   Evidence: PMID 9748245

9. 4-aminobutyrate transaminase (r_0068), EC 2.6.1.19
   2-oxoglutarate + gamma-aminobutyrate → L-glutamate + succinic semialdehyde  (cytoplasm)
   Genes: COBRAProtein337
   Evidence: PMID 10590462

10. acetyl-CoA C-acyltransferase (palmitoyl-CoA) (r_0100), EC 2.3.1.16
   3-oxooctadecanoyl-CoA + CoA → acetyl-CoA + palmitoyl-CoA  (peroxisome)
   Genes: COBRAProtein450

11. acetyl-CoA C-acyltransferase (tetracosanoyl-CoA) (r_0101), EC 2.3.1.16
   3-oxohexacosanoyl-CoA + CoA → acetyl-CoA + tetracosanoyl-CoA  (peroxisome)
   Genes: COBRAProtein450

12. acetyl-CoA C-acyltransferase (myristoyl-CoA) (r_0102), EC 2.3.1.16
   3-oxopalmitoyl-CoA + CoA → acetyl-CoA + myristoyl-CoA  (peroxisome)
   Genes: COBRAProtein450

13. acetyl-CoA C-acetyltransferase (r_0103), EC 2.3.1.9
   2 acetyl-CoA ⇌ acetoacetyl-CoA + CoA  (cytoplasm)
   Genes: COBRAProtein843

14. hydroxymethylglutaryl CoA synthase (r_0559), EC 2.3.3.10
   acetoacetyl-CoA + acetyl-CoA + H2O → 3-hydroxy-3-methylglutaryl-CoA + CoA + H+  (cytoplasm)
   Genes: COBRAProtein666

15. acetyl-CoA C-acyltransferase (lauroyl-CoA) (r_0105), EC 2.3.1.16
   3-oxotetradecanoyl-CoA + CoA → acetyl-CoA + lauroyl-CoA  (peroxisome)
   Genes: COBRAProtein450

16. acetyl-CoA C-acyltransferase (octanoyl-CoA) (r_0106), EC 2.3.1.16
   3-oxodecanoyl-CoA + CoA → acetyl-CoA + octanoyl-CoA  (peroxisome)
   Genes: COBRAProtein450

17. acetyl-CoA C-acyltransferase (decanoyl-CoA) (r_0107), EC 2.3.1.16
   3-oxolauroyl-CoA + CoA → acetyl-CoA + decanoyl-CoA  (peroxisome)
   Genes: COBRAProtein450

18. aldehyde dehydrogenase (acetaldehyde, NADP) (r_0173), EC 1.2.1.4
   acetaldehyde + H2O + NADP(+) → acetate + 2 H+ + NADPH  (cytoplasm)
   Genes: COBRAProtein849
   Evidence: PMID 15256563

19. aldehyde dehydrogenase (acetylaldehyde, NAD) (r_0174), EC 1.2.1.5
   acetaldehyde + H2O + NAD → acetate + 2 H+ + NADH  (mitochondrion)
   Genes: COBRAProtein837
   Evidence: PMID 15256563

20. aldehyde dehydrogenase (acetylaldehyde, NADP) (r_0175), EC 1.2.1.5
   acetaldehyde + H2O + NADP(+) → acetate + 2 H+ + NADPH  (mitochondrion)
   Genes: COBRAProtein274 or COBRAProtein837
   Evidence: PMID 15256563

21. aldehyde dehydrogenase (indole-3-acetaldehyde, NAD) (r_0176), EC 1.2.1.5
   H2O + indol-3-ylacetaldehyde + NAD → 2 H+ + indole-3-acetate + NADH  (mitochondrion)
   Genes: COBRAProtein837

22. aldehyde dehydrogenase (indole-3-acetaldehyde, NADP) (r_0177), EC 1.2.1.4
   H2O + indol-3-ylacetaldehyde + NADP(+) → 2 H+ + indole-3-acetate + NADPH  (cytoplasm)
   Genes: COBRAProtein849

23. aldehyde dehydrogenase (indole-3-acetaldehyde, NADP) (r_0178), EC 1.2.1.5
   H2O + indol-3-ylacetaldehyde + NADP(+) → 2 H+ + indole-3-acetate + NADPH  (mitochondrion)
   Genes: COBRAProtein274 or COBRAProtein837
   Evidence: PMID 9675847

24. Aminobutyraldehyde dehydrogenase (r_0201), EC 1.2.1.5
   4-aminobutanal + H2O + NAD → gamma-aminobutyrate + 2 H+ + NADH  (mitochondrion)
   Genes: COBRAProtein837

25. glycine cleavage system (r_0501), EC 1.4.4.2, 1.8.1.4, 2.1.2.10
   L-glycine + NAD + THF → 5,10-methylenetetrahydrofolate + ammonium + CO2 + NADH  (mitochondrion)
   Genes: COBRAProtein12 and COBRAProtein160 and COBRAProtein290 and COBRAProtein689

26. pyruvate dehydrogenase (r_0961), EC 1.2.4.1, 1.8.1.4, 2.3.1.12
   CoA + NAD + pyruvate → acetyl-CoA + CO2 + NADH  (mitochondrion)
   Genes: COBRAProtein83 and COBRAProtein285 and COBRAProtein290 and COBRAProtein364 and COBRAProtein722
   Evidence: PMID 8433986

27. acetyl-CoA C-acetyltransferase (r_0104), EC 2.3.1.9
   2 acetyl-CoA ⇌ acetoacetyl-CoA + CoA  (mitochondrion)
   Genes: COBRAProtein843

28. hydroxymethylglutaryl CoA synthase (r_0560), EC 2.3.3.10
   acetoacetyl-CoA + acetyl-CoA + H2O → 3-hydroxy-3-methylglutaryl-CoA + CoA + H+  (mitochondrion)
   Genes: COBRAProtein666

29. tetrahydrofolate aminomethyltransferase (r_1030), EC 1.4.4.2, 1.8.1.4, 2.1.2.10
   5,10-methenyl-THF + H2O → 5-formyltetrahydrofolic acid + H+  (mitochondrion)
   Genes: COBRAProtein12 and COBRAProtein160 and COBRAProtein290 and COBRAProtein689

30. acetyl-CoA C-acyltransferase (acetyl-CoA) (r_2283), EC 2.3.1.16
   CoA + acetoacetyl-CoA → 2 acetyl-CoA  (peroxisome)
   Genes: COBRAProtein450
   Evidence: PMID 12697341

31. acetyl-CoA C-acyltransferase (butanoyl-CoA) (r_2284), EC 2.3.1.16
   CoA + 3-oxohexanoyl-CoA → acetyl-CoA + butanoyl-CoA  (peroxisome)
   Genes: COBRAProtein450
   Evidence: PMID 12697341

32. acetyl-CoA C-acyltransferase (hexanoyl-CoA) (r_2285), EC 2.3.1.16
   CoA + 3-oxooctanoyl-CoA → acetyl-CoA + hexanoyl-CoA  (peroxisome)
   Genes: COBRAProtein450
   Evidence: PMID 12697341

33. acetyl-CoA C-acyltransferase (stearoyl-CoA) (r_2286), EC 2.3.1.16
   CoA + 3-oxoicosanoyl-CoA → acetyl-CoA + stearoyl-CoA  (peroxisome)
   Genes: COBRAProtein450
   Evidence: PMID 12697341

34. acetyl-CoA C-acyltransferase (icosanoyl-CoA) (r_2287), EC 2.3.1.16
   CoA + 3-oxodocosanoyl-CoA → acetyl-CoA + icosanoyl-CoA  (peroxisome)
   Genes: COBRAProtein450
   Evidence: PMID 12697341

35. acetyl-CoA C-acyltransferase (docosanoyl-CoA) (r_2288), EC 2.3.1.16
   CoA + 3-oxotetracosanoyl-CoA → acetyl-CoA + docosanoyl-CoA  (peroxisome)
   Genes: COBRAProtein450
   Evidence: PMID 12697341

36. acetyl-CoA C-acyltransferase (cis-tetradec-7-enoyl-CoA) (r_2289), EC 2.3.1.16
   CoA + 3-oxo-cis-hexadec-9-enoyl-CoA → acetyl-CoA + cis-tetradec-7-enoyl-CoA  (peroxisome)
   Genes: COBRAProtein450
   Evidence: PMID 12697341

37. acetyl-CoA C-acyltransferase (cis-dodec-5-enoyl-CoA) (r_2290), EC 2.3.1.16
   CoA + 3-oxo-cis-tetradec-7-enoyl-CoA → acetyl-CoA + cis-dodec-5-enoyl-CoA  (peroxisome)
   Genes: COBRAProtein450
   Evidence: PMID 12697341

38. acetyl-CoA C-acyltransferase (cis-dec-3-enoyl-CoA) (r_2291), EC 2.3.1.16
   CoA + 3-oxo-cis-dodec-5-enoyl-CoA → acetyl-CoA + cis-dec-3-enoyl-CoA  (peroxisome)
   Genes: COBRAProtein450
   Evidence: PMID 12697341

39. acetyl-CoA C-acyltransferase (cis-hexadec-7-enoyl-CoA) (r_2292), EC 2.3.1.16
   CoA + 3-oxo-cis-octadec-9-enoyl-CoA → acetyl-CoA + cis-hexadec-7-enoyl-CoA  (peroxisome)
   Genes: COBRAProtein450
   Evidence: PMID 12697341

40. acetyl-CoA C-acyltransferase (cis-tetradec-5-enoyl-CoA) (r_2293), EC 2.3.1.16
   CoA + 3-oxo-cis-hexadec-7-enoyl-CoA → acetyl-CoA + cis-tetradec-5-enoyl-CoA  (peroxisome)
   Genes: COBRAProtein450
   Evidence: PMID 12697341

41. acetyl-CoA C-acyltransferase (cis-dodec-3-enoyl-CoA) (r_2294), EC 2.3.1.16
   CoA + 3-oxo-cis-tetradec-5-enoyl-CoA → acetyl-CoA + cis-dodec-3-enoyl-CoA  (peroxisome)
   Genes: COBRAProtein450
   Evidence: PMID 12697341

42. glycine-cleavage complex (lipoamide) (r_0504), EC 1.4.4.2, 1.8.1.4, 2.1.2.10
   H+ + L-glycine + lipoamide → CO2 + S(8)-aminomethyldihydrolipoamide  (mitochondrion)
   Genes: COBRAProtein12 and COBRAProtein160 and COBRAProtein290 and COBRAProtein689

43. glycine-cleavage system (lipoamide) (r_0509), EC 1.4.4.2, 1.8.1.4, 2.1.2.10
   S(8)-aminomethyldihydrolipoamide + THF → 5,10-methylenetetrahydrofolate + ammonium + dihydrolipoamide  (mitochondrion)
   Genes: COBRAProtein12 and COBRAProtein160 and COBRAProtein290 and COBRAProtein689

44. glycine-cleavage complex (lipoamide) (r_0505), EC 1.2.4.2, 1.4.4.2, 1.8.1.4, 2.1.2.10, 2.3.1.61
   dihydrolipoamide + NAD → H+ + lipoamide + NADH  (mitochondrion)
   Genes: (COBRAProtein12 and COBRAProtein160 and COBRAProtein290 and COBRAProtein689) or (COBRAProtein176 and COBRAProtein290 and COBRAProtein446)

45. oxoglutarate dehydrogenase (lipoamide) (r_0832), EC 1.2.4.2, 1.8.1.4, 2.3.1.61
   2-oxoglutarate + H+ + lipoamide → CO2 + S(8)-succinyldihydrolipoamide  (mitochondrion)
   Genes: COBRAProtein176 and COBRAProtein290 and COBRAProtein446
   Evidence: PMID 10224250

46. oxoglutarate dehydrogenase (dihydrolipoamide S-succinyltransferase) (r_0831), EC 1.2.4.2, 1.8.1.4, 2.3.1.61
   CoA + S(8)-succinyldihydrolipoamide → dihydrolipoamide + succinyl-CoA  (mitochondrion)
   Genes: COBRAProtein176 and COBRAProtein290 and COBRAProtein446
   Evidence: PMID 2178788

47. glycine-cleavage complex (lipoylprotein) (r_0506), EC 1.4.4.2, 1.8.1.4, 2.1.2.10
   H+ + L-glycine + lipoylprotein → CO2 + S(8)-aminomethyldihydrolipoylprotein  (mitochondrion)
   Genes: COBRAProtein12 and COBRAProtein160 and COBRAProtein290 and COBRAProtein689

48. glycine-cleavage complex (lipoylprotein) (r_0507), EC 1.4.4.2, 1.8.1.4, 2.1.2.10
   S(8)-aminomethyldihydrolipoylprotein + THF → 5,10-methylenetetrahydrofolate + ammonium + dihydrolipoylprotein  (mitochondrion)
   Genes: COBRAProtein12 and COBRAProtein160 and COBRAProtein290 and COBRAProtein689

49. glycine-cleavage complex (lipoylprotein) (r_0508), EC 1.4.4.2, 1.8.1.4, 2.1.2.10
   dihydrolipoylprotein + NAD → H+ + lipoylprotein + NADH  (mitochondrion)
   Genes: COBRAProtein12 and COBRAProtein160 and COBRAProtein290 and COBRAProtein689